Cardiolipin Biosynthesis CL(18:0/22:5(7Z,10Z,13Z,16Z,19Z)/18:2(9Z,12Z)/20:2(11Z,14Z)) (SMP0213532)

Organism: Homo sapiens
Category: Metabolite Pathway / Metabolic

Metabolites
CDP-DG(18:0/22:5(7Z,10Z,13Z,16Z,19Z)); Clupanodonoyl-CoA; Coenzyme A; Cytidine monophosphate; Cytidine triphosphate; Dihydroxyacetone phosphate; Glycerol 3-phosphate; Heptadecanoyl-CoA; Hydrogen Ion; LysoPA(18:0/0:0); NAD; NADH; PA(18:0/22:5(7Z,10Z,13Z,16Z,19Z)); PG(16:0/16:0); PGP(18:0/22:5(7Z,10Z,13Z,16Z,19Z)); Phosphate; Pyrophosphate; Water

Summary
Cardiolipin (CL) is an important component of the inner mitochondrial membrane where it constitutes about 20% of the total lipid composition. It is essential for the optimal function of numerous enzymes that are involved in mitochondrial energy metabolism (Wikipedia). Cardiolipin biosynthesis occurs mainly in the mitochondria, but there also exists an alternative synthesis route for CDP-diacylglycerol that takes place in the endoplasmic reticulum. This second route may supplement this pathway. All membrane-localized enzymes are coloured dark green in the image. First, dihydroxyacetone phosphate (or glycerone phosphate) from glycolysis is used by the cytosolic enzyme glycerol-3-phosphate dehydrogenase [NAD(+)] to synthesize sn-glycerol 3-phosphate. Second, the mitochondrial outer membrane enzyme glycerol-3-phosphate acyltransferase esterifies an acyl-group to the sn-1 position of sn-glycerol 3-phosphate to form 1-acyl-sn-glycerol 3-phosphate (lysophosphatidic acid or LPA). Third, the enzyme 1-acyl-sn-glycerol-3-phosphate acyltransferase converts LPA into phosphatidic acid (PA or 1,2-diacyl-sn-glycerol 3-phosphate) by esterifying an acyl-group to the sn-2 position of the glycerol backbone. PA is then transferred to the inner mitochondrial membrane to continue cardiolipin synthesis. Fourth, magnesium-dependent phosphatidate cytidylyltransferase catalyzes the conversion of PA into CDP-diacylglycerol. Fifth, CDP-diacylglycerol--glycerol-3-phosphate 3-phosphatidyltransferase synthesizes phosphatidylglycerophosphate (PGP). Sixth, phosphatidylglycerophosphatase and protein-tyrosine phosphatase dephosphorylates PGP to form phosphatidylglycerol (PG). Last, cardiolipin synthase catalyzes the synthesis of cardiolipin by transferring a phosphatidyl group from a second CDP-diacylglycerol to PG. It requires a divalent metal cation cofactor.

References
PMID 16678169, PMID 21173190, PMID 22409430, PMID 18238778, PMID 16460752, PMID 24549054, PMID 7772607, PMID 14702039, PMID 17974005